AGORA2 Bacillus cereus VD131: Ubiquinone and other terpenoid-quinone biosynthesis
Organism: Bacillus cereus VD131
27 reactions and 18 genes.

reaction | equation | compartment | EC | gene rule | PMID
Chorismate pyruvate lyase | chorismate => 4-hydroxybenzoate + Pyruvate | cytosol | 4.1.3.40 | - | -
Hydroxybenzoate octaprenyltransferase | 4-hydroxybenzoate + all-trans-Octaprenyl diphosphate => 3-Octaprenyl-4-hydroxybenzoate + Diphosphate | cytosol | 2.5.1.39 | - | -
Octaprenyl-hydroxybenzoate decarboxylase | 3-Octaprenyl-4-hydroxybenzoate + proton => 2-Octaprenylphenol + Carbon dioxide | cytosol | 4.1.1.- | - | -
2-Octaprenylphenol hydroxylase | 2-Octaprenylphenol + 0.5 O2 => 2-Octaprenyl-6-hydroxyphenol | cytosol | - | - | -
2-octaprenyl-6-hydroxyphenol methylase | 2-Octaprenyl-6-hydroxyphenol + S-Adenosyl-L-methionine => 2-Octaprenyl-6-methoxyphenol + S-Adenosyl-L-homocysteine + proton | cytosol | 2.1.1.222, 2.1.1.64 | IIS_RS11960 or WP_016108015.1 | -
2-octaprenyl-6-methoxyphenol hydroxylase (anaerobic) | 2-Octaprenyl-6-methoxyphenol + 2 ATP + 3 Water + Nicotinamide adenine dinucleotide => 2-Octaprenyl-6-methoxy-1,4-benzoquinol + 2 ADP + 3 proton + Nicotinamide adenine dinucleotide - reduced + 2 hydrogenphosphate | cytosol | 1.14.13.- | - | -
2-Octaprenyl-6-methoxy-benzoquinol methylase | 2-Octaprenyl-6-methoxy-1,4-benzoquinol + S-Adenosyl-L-methionine => 2-Octaprenyl-3-methyl-6-methoxy- 1,4-benzoquinol + S-Adenosyl-L-homocysteine + proton | cytosol | 2.1.1.201 | - | -
2-Octaprenyl-3-methyl-6-methoxy-1,4-benzoquinol hydroxylase (anaerobic) | 2-Octaprenyl-3-methyl-6-methoxy- 1,4-benzoquinol + 2 ATP + 3 Water + Nicotinamide adenine dinucleotide => 2-Octaprenyl-3-methyl-5-hydroxy-6-methoxy-1,4-benzoquinol + 2 ADP + 3 proton + Nicotinamide adenine dinucleotide - reduced + 2 hydrogenphosphate | cytosol | 1.14.13.- | - | -
3-Dimethylubiquinonol 3-methyltransferase | 2-Octaprenyl-3-methyl-5-hydroxy-6-methoxy-1,4-benzoquinol + S-Adenosyl-L-methionine => S-Adenosyl-L-homocysteine + proton + Ubiquinol-8 | cytosol | 2.1.1.64 | - | -
S-adenosylmethione,2-demthylmenaquinone methyltransferase (menaquinone 7) | S-Adenosyl-L-homocysteine + Menaquinol 7 + Nicotinamide adenine dinucleotide phosphate => 2-Demethylmenaquinone 7 + S-Adenosyl-L-methionine + Nicotinamide adenine dinucleotide phosphate - reduced | cytosol | - | - | -
1,4-dihydroxy-2-naphthoate polyprenyltransferase | 2-Demethylmenaquinone 7 + Carbon dioxide + Nicotinamide adenine dinucleotide - reduced + Diphosphate => 1,4-Dihydroxy-2-naphthoate + all-trans-Heptaprenyl diphosphate + Nicotinamide adenine dinucleotide | cytosol | 2.5.1.74 | - | -
1,4-dihydroxy-2-naphthoate octaprenyltransferase (EC 2.5.1.74) | 1,4-Dihydroxy-2-naphthoate + Phytyl diphosphate <=> Carbon dioxide + Demethylphylloquinone + proton + Diphosphate | cytosol | 2.5.1.74 | WP_016109256.1 | -
2-heptaprenyl-1,4-naphthoquinone methyltransferase (EC 2.1.1.163) | S-Adenosyl-L-methionine + Demethylphylloquinone <=> S-Adenosyl-L-homocysteine + proton + phylloquinone | cytosol | 2.1.1.- | (IIS_RS22105 or WP_016107517.1 or IIS_RS07910 or IIS_RS22110) or (IIS_RS11960 or WP_016108015.1) | -
1,4-dihydroxy-2-naphthoate octaprenyltransferase | 1,4-Dihydroxy-2-naphthoate + all-trans-Octaprenyl diphosphate => 2-Demethylmenaquinone 8 + Carbon dioxide + proton + Diphosphate | cytosol | - | 1053232.3.5158.peg | -
S-adenosylmethione:2-demthylmenaquinone methyltransferase (menaquinone 8) | 2-Demethylmenaquinone 8 + S-Adenosyl-L-methionine => S-Adenosyl-L-homocysteine + proton + Menaquinone 8 | cytosol | - | WP_016107517.1 or IIS_RS22105 or IIS_RS07910 or IIS_RS22110 | -
1,4-dihydroxy-2-naphthoate octaprenyltransferase | 1,4-Dihydroxy-2-naphthoate + proton + all-trans-Octaprenyl diphosphate => 2-Demethylmenaquinol 8 + Carbon dioxide + Diphosphate | cytosol | 2.5.1.74 | WP_016109256.1 | -
S-adenosylmethione:2-demthylmenaquinole methyltransferase (menaquinone 8) | 2-Demethylmenaquinol 8 + S-Adenosyl-L-methionine => S-Adenosyl-L-homocysteine + proton + Menaquinol 8 | cytosol | 2.1.1.163 | - | -
2-Octaprenylphenol hydroxylase (anaerobic) | 2-Octaprenylphenol + 2 ATP + 3 Water + Nicotinamide adenine dinucleotide => 2-Octaprenyl-6-hydroxyphenol + 2 ADP + 3 proton + Nicotinamide adenine dinucleotide - reduced + 2 hydrogenphosphate | cytosol | - | - | -
2 succinyl 6 hydroxy 2 4 cyclohexadiene 1 carboxylate synthase | 2-Oxoglutarate + proton + Isochorismate <=> 2-Succinyl-6-hydroxy-2,4-cyclohexadiene-1-carboxylate + Carbon dioxide + Pyruvate | cytosol | 4.2.99.20, 2.2.1.9 | - | -
O-succinylbenzoate-CoA synthase | 2-Succinyl-6-hydroxy-2,4-cyclohexadiene-1-carboxylate => Water + o-Succinylbenzoate | cytosol | 4.2.1.- | 1053232.3.5152.peg | -
o-succinylbenzoate-CoA ligase | ATP + Coenzyme A + o-Succinylbenzoate => AMP + Diphosphate + O-Succinylbenzoyl-CoA | cytosol | 6.2.1.26 | 1053232.3.5153.peg | -
1,4-dihydroxy-2-naphthoyl-CoA synthase | proton + O-Succinylbenzoyl-CoA => 1,4-Dihydroxy-2-naphthoyl-CoA + Water | cytosol | - | IIS_RS30195 or (IIS_RS18280 or WP_000775420.1) | -
1,4-dihydroxy-2-naphthoyl-CoA hydrolase | 1,4-Dihydroxy-2-naphthoyl-CoA + Water => Coenzyme A + 1,4-Dihydroxy-2-naphthoate + proton | cytosol | - | 1053232.3.5644.peg | -
naphthoate synthase | O-Succinylbenzoyl-CoA => Coenzyme A + 1,4-Dihydroxy-2-naphthoate | cytosol | 4.1.3.36 | 1053232.3.5154.peg | -
isochorismate synthase | chorismate <=> Isochorismate | cytosol | 5.4.99.6 | 1053232.3.5157.peg | -
2-succinyl-5-enolpyruvyl-6-hydroxy-3-cyclohexene-1-carboxylic-acid synthase | 2-Oxoglutarate + proton + Isochorismate => 2-Succinyl-5-enolpyruvyl-6-hydroxy-3-cyclohexene-1-carboxylate + Carbon dioxide | cytosol | 2.2.1.9 | 1053232.3.5156.peg | -
2-succinyl-6-hydroxy-2,4-cyclohexadiene-1-carboxylate synthase | 2-Succinyl-5-enolpyruvyl-6-hydroxy-3-cyclohexene-1-carboxylate => 2-Succinyl-6-hydroxy-2,4-cyclohexadiene-1-carboxylate + Pyruvate | cytosol | 4.2.99.20 | 1053232.3.5155.peg | -